Pathway: Metabolic pathways - Pseudonaja textilis (eastern brown snake) (part 2 of 13)
KEGG pathway ptex01100
Organism: Pseudonaja textilis (eastern brown snake) (Eukaryotes > Animals > Reptiles > Squamata)
Derived from the reference map by orthology, which does not show that the pathway is active here.

[Pentose phosphate pathway (Pentose phosphate cycle) (module M00004, complete in this genome)]
7) Sedoheptulose 7-phosphate + D-Glyceraldehyde 3-phosphate <=> D-Erythrose 4-phosphate + D-Fructose 6-phosphate (R08575, EC 2.2.1.2). Catalysed by transaldolase: TALDO1 (113440309).
8) D-Erythrose 4-phosphate + D-Xylulose 5-phosphate <=> D-Fructose 6-phosphate + D-Glyceraldehyde 3-phosphate. D-Fructose 6-phosphate + D-Glyceraldehyde 3-phosphate <=> D-Erythrose 4-phosphate + D-Xylulose 5-phosphate (R01067, EC 2.2.1.1). Catalysed by transketolase: TKTL1, TKT.
9) D-Fructose 6-phosphate <=> alpha-D-Glucose 6-phosphate. alpha-D-Glucose 6-phosphate <=> D-Fructose 6-phosphate (R13199, EC 5.3.1.9). Catalysed by glucose-6-phosphate isomerase: 113452500, GPI (113452502).
10) alpha-D-Glucose 6-phosphate <=> beta-D-Glucose 6-phosphate (R02739, EC 5.3.1.9). Catalysed by glucose-6-phosphate isomerase: 113452500, GPI.

[Glycolysis (Embden-Meyerhof pathway), glucose => pyruvate (module M00001, complete in this genome)]
1) alpha-D-Glucose <=> alpha-D-Glucose 6-phosphate. ATP + alpha-D-Glucose <=> ADP + alpha-D-Glucose 6-phosphate (R01786, EC 2.7.1.1, 2.7.1.2). Catalysed by hexokinase: HK1 (113444691), 113444692, 113445888, HK3 (113449956); glucokinase: GCK (113447689). Alternatively: alpha-D-Glucose + ADP <=> alpha-D-Glucose 6-phosphate + AMP (R09085, EC 2.7.1.147). Catalysed by ADP-dependent glucokinase: ADPGK (113442411).
2) alpha-D-Glucose 6-phosphate <=> D-Fructose 6-phosphate. Reaction R13199 (113452500, GPI), as in step 9 of module M00004.
3) D-Fructose 6-phosphate <=> D-Fructose 1,6-bisphosphate. ATP + D-Fructose 6-phosphate <=> ADP + D-Fructose 1,6-bisphosphate (R00756, EC 2.7.1.11). Catalysed by 6-phosphofructokinase 1: PFKL (113436780), PFKP (113442422), PFKM (113444821).
4) D-Fructose 1,6-bisphosphate <=> Glycerone phosphate + D-Glyceraldehyde 3-phosphate (R01068, EC 4.1.2.13). Catalysed by fructose-bisphosphate aldolase, class I: ALDOA (113443474), ALDOB (113444568), ALDOC (113450015).
5) Glycerone phosphate <=> D-Glyceraldehyde 3-phosphate. D-Glyceraldehyde 3-phosphate <=> Glycerone phosphate (R01015, EC 5.3.1.1). Catalysed by triosephosphate isomerase (TIM): TPI1 (113444550).
6) D-Glyceraldehyde 3-phosphate <=> 3-Phospho-D-glyceroyl phosphate. D-Glyceraldehyde 3-phosphate + Orthophosphate + NAD+ <=> 3-Phospho-D-glyceroyl phosphate + NADH + H+ (R01061, EC 1.2.1.12). Catalysed by glyceraldehyde 3-phosphate dehydrogenase (phosphorylating): GAPDH (113444562); glyceraldehyde-3-phosphate dehydrogenase (phosphorylating), spermatogenic: GAPDHS (113448213).
7) 3-Phospho-D-glyceroyl phosphate <=> 3-Phospho-D-glycerate. ATP + 3-Phospho-D-glycerate <=> ADP + 3-Phospho-D-glyceroyl phosphate (R01512, EC 2.7.2.3). Catalysed by phosphoglycerate kinase: PGK1 (113437901).
8) 3-Phospho-D-glycerate <=> 2-Phospho-D-glycerate. 2-Phospho-D-glycerate <=> 3-Phospho-D-glycerate (R01518, EC 5.4.2.11). Catalysed by 2,3-bisphosphoglycerate-dependent phosphoglycerate mutase: PGAM1 (113436680), PGAM2 (113447716); bisphosphoglycerate/phosphoglycerate mutase: BPGM (113445814).
9) 2-Phospho-D-glycerate <=> Phosphoenolpyruvate. 2-Phospho-D-glycerate <=> Phosphoenolpyruvate + H2O (R00658, EC 4.2.1.11). Catalysed by enolase 1/2/3: ENO2 (113444548), ENO1 (113446206); enolase 4: ENO4 (113439200).
10) Phosphoenolpyruvate <=> Pyruvate. ATP + Pyruvate <=> ADP + Phosphoenolpyruvate (R00200, EC 2.7.1.40). Catalysed by pyruvate kinase: PKM (113442206).

[O-glycan biosynthesis, mannose type (core M3) (module M00872, complete in this genome)]
1) Dolichyl phosphate D-mannose + [Protein]-L-serine <=> (Man)1 (Ser/Thr)1. Dolichyl phosphate D-mannose + [Protein]-L-serine <=> Dolichyl phosphate + G13027 (R07620, EC 2.4.1.109). Catalysed by dolichyl-phosphate-mannose-protein mannosyltransferase: POMT2 (113443859), POMT1 (113443932).
2) (Man)1 (Ser/Thr)1 <=> (GlcNAc)1 (Man)1 (Ser/Thr)1. UDP-N-acetyl-D-glucosamine + G13027 <=> UDP + G13087 (R11407, EC 2.4.1.312). Catalysed by protein O-mannose beta-1,4-N-acetylglucosaminyltransferase: POMGNT2 (113447531).
3) (GlcNAc)1 (Man)1 (Ser/Thr)1 <=> O-mannose core M3. G13087 + UDP-N-acetyl-D-galactosamine <=> O-mannose core M3 + UDP (R12292, EC 2.4.1.313). Catalysed by beta-1,3-N-acetylgalactosaminyltransferase 2: B3GALNT2 (113439370).
4) O-mannose core M3 <=> Phospho-core M3. O-mannose core M3 + ATP <=> Phospho-core M3 + ADP (R12293, EC 2.7.1.183). Catalysed by glycoprotein-mannosyl O6-kinase: POMK (113447253).
5) New starting compound: CTP + D-Ribitol 5-phosphate <=> CDP-ribitol. CTP + D-Ribitol 5-phosphate <=> Diphosphate + CDP-ribitol (R02921, EC 2.7.7.40). Catalysed by D-ribitol-5-phosphate cytidylyltransferase: CRPPA (113440056).
6) CDP-ribitol + Phospho-core M3 <=> (GalNAc)1 (GlcNAc)1 (Man)1 (Rib-ol)1 (P)2 (Ser/Thr)1. Phospho-core M3 + CDP-ribitol <=> G13093 + CMP (R12294, EC 2.7.8.-). Catalysed by fukutin: FKTN (113448026).
7) (GalNAc)1 (GlcNAc)1 (Man)1 (Rib-ol)1 (P)2 (Ser/Thr)1 <=> (GalNAc)1 (GlcNAc)1 (Man)1 (Rib-ol)2 (P)3 (Ser/Thr)1. G13093 + CDP-ribitol <=> G13094 + CMP (R12295, EC 2.7.8.-). Catalysed by fukutin-related protein: FKRP (113446054).
8) (GalNAc)1 (GlcNAc)1 (Man)1 (Rib-ol)2 (P)3 (Ser/Thr)1 <=> (GalNAc)1 (GlcNAc)1 (Man)1 (Rib-ol)2 (Xyl)1 (P)3 (Ser/Thr)1. UDP-D-xylose + G13094 <=> UDP + G13095 (R12244, EC 2.4.2.61). Catalysed by alpha-dystroglycan beta1,4-xylosyltransferase: RXYLT1 (113436062).
9) (GalNAc)1 (GlcNAc)1 (Man)1 (Rib-ol)2 (Xyl)1 (P)3 (Ser/Thr)1 <=> (GalNAc)1 (GlcA)1 (GlcNAc)1 (Man)1 (Rib-ol)2 (Xyl)1 (P)3 (Ser/Thr)1. G13095 + UDP-D-glucuronate <=> G13096 + UDP (R12296, EC 2.4.1.-). Catalysed by beta-1,4-glucuronyltransferase 1: B4GAT1 (113446713).
10) (GalNAc)1 (GlcA)1 (GlcNAc)1 (Man)1 (Rib-ol)2 (Xyl)1 (P)3 (Ser/Thr)1 <=> (GalNAc)1 (GlcA)1 (GlcNAc)1 (Man)1 (Rib-ol)2 (Xyl)2 (P)3 (Ser/Thr)1. G13096 + UDP-D-xylose <=> G13097 + UDP (R12297, EC 2.4.2.-). Catalysed by glycosyltransferase-like protein LARGE: LARGE1 (113433116), LARGE2 (113440881).
11) (GalNAc)1 (GlcA)1 (GlcNAc)1 (Man)1 (Rib-ol)2 (Xyl)2 (P)3 (Ser/Thr)1 <=> (GalNAc)1 (GlcA)2 (GlcNAc)1 (Man)1 (Rib-ol)2 (Xyl)2 (P)3 (Ser/Thr)1. G13097 + UDP-D-glucuronate <=> G13098 + UDP (R12298, EC 2.4.1.-). Catalysed by glycosyltransferase-like protein LARGE: LARGE1, LARGE2.

[Lysine degradation, lysine => saccharopine => acetoacetyl-CoA (module M00032, complete in this genome)]
1) L-Lysine <=> N6-(L-1,3-Dicarboxypropyl)-L-lysine. N6-(L-1,3-Dicarboxypropyl)-L-lysine + NADP+ + H2O <=> L-Lysine + 2-Oxoglutarate + NADPH + H+ (R00716, EC 1.5.1.8). Catalysed by alpha-aminoadipic semialdehyde synthase: AASS (113445073).
2) N6-(L-1,3-Dicarboxypropyl)-L-lysine <=> L-2-Aminoadipate 6-semialdehyde. N6-(L-1,3-Dicarboxypropyl)-L-lysine + NAD+ + H2O <=> L-Glutamate + L-2-Aminoadipate 6-semialdehyde + NADH + H+ (R02313, EC 1.5.1.9). Catalysed by alpha-aminoadipic semialdehyde synthase: AASS.
3) L-2-Aminoadipate 6-semialdehyde <=> L-2-Aminoadipate. L-2-Aminoadipate 6-semialdehyde + NAD+ + H2O <=> L-2-Aminoadipate + NADH + H+ (R03102, EC 1.2.1.31). Catalysed by aldehyde dehydrogenase family 7 member A1: ALDH7A1 (113449468). Alternatively: L-2-Aminoadipate 6-semialdehyde + NADP+ + H2O <=> L-2-Aminoadipate + NADPH + H+ (R03103, EC 1.2.1.31). Catalysed by aldehyde dehydrogenase family 7 member A1: ALDH7A1.
4) L-2-Aminoadipate <=> 2-Oxoadipate. L-2-Aminoadipate + 2-Oxoglutarate <=> 2-Oxoadipate + L-Glutamate (R01939, EC 2.6.1.39). Catalysed by kynurenine/2-aminoadipate aminotransferase: AADAT (113435720).
5) 2-Oxoadipate + Enzyme N6-(lipoyl)lysine => [Dihydrolipoyllysine-residue succinyltransferase] S-glutaryldihydrolipoyllysine. 2-Oxoadipate + Enzyme N6-(lipoyl)lysine <=> [Dihydrolipoyllysine-residue succinyltransferase] S-glutaryldihydrolipoyllysine + CO2 (R01940, EC 1.2.4.-). Catalysed by 2-oxoadipate dehydrogenase E1 component: DHTKD1 (113436373). Alternatively: 2-Oxoadipate + Thiamin diphosphate <=> 4-Carboxy-1-hydroxybutyryl-ThPP + CO2 (R13166, EC 1.2.4.-). Catalysed by 2-oxoadipate dehydrogenase E1 component: DHTKD1. Then: 4-Carboxy-1-hydroxybutyryl-ThPP + Enzyme N6-(lipoyl)lysine <=> [Dihydrolipoyllysine-residue succinyltransferase] S-glutaryldihydrolipoyllysine + Thiamin diphosphate (R13167, EC 1.2.4.-). Catalysed by 2-oxoadipate dehydrogenase E1 component: DHTKD1.
6) [Dihydrolipoyllysine-residue succinyltransferase] S-glutaryldihydrolipoyllysine => Glutaryl-CoA. Glutaryl-CoA + Enzyme N6-(dihydrolipoyl)lysine <=> CoA + [Dihydrolipoyllysine-residue succinyltransferase] S-glutaryldihydrolipoyllysine (R02571, EC 2.3.1.61). Catalysed by 2-oxoglutarate dehydrogenase E2 component (dihydrolipoamide succinyltransferase): DLST (113443524).
- Alternative to steps 5-6: 2-Oxoadipate <=> Glutaryl-CoA. 2-Oxoadipate + CoA + NAD+ <=> Glutaryl-CoA + CO2 + NADH + H+ (R01933, EC 1.2.1.-). Catalysed by dihydrolipoyl dehydrogenase: DLD (113436708); 2-oxoglutarate dehydrogenase E2 component (dihydrolipoamide succinyltransferase): DLST; 2-oxoadipate dehydrogenase E1 component: DHTKD1.
7) New starting compound: Enzyme N6-(dihydrolipoyl)lysine <=> Enzyme N6-(lipoyl)lysine. Enzyme N6-(dihydrolipoyl)lysine + NAD+ <=> Enzyme N6-(lipoyl)lysine + NADH + H+ (R07618, EC 1.8.1.4). Catalysed by dihydrolipoyl dehydrogenase: DLD.
8) From the product of step 6: Glutaryl-CoA <=> Crotonoyl-CoA. Glutaryl-CoA + Electron-transferring flavoprotein <=> Crotonoyl-CoA + Reduced electron-transferring flavoprotein + CO2 (R02488, EC 1.3.8.6). Catalysed by glutaryl-CoA dehydrogenase: GCDH (113446886).
9) Crotonoyl-CoA <=> (S)-3-Hydroxybutanoyl-CoA. Reaction R03026 (ECHS1, EHHADH, HADHA), as in step 26 of module M00087.
10) (S)-3-Hydroxybutanoyl-CoA <=> Acetoacetyl-CoA. Reaction R01975 (HADH, EHHADH), as in step 27 of module M00087.

[Methionine salvage pathway (module M00034, complete in this genome)]
1) L-Methionine <=> S-Adenosyl-L-methionine. Orthophosphate + Diphosphate + S-Adenosyl-L-methionine <=> ATP + L-Methionine + H2O (R00177, EC 2.5.1.6). Catalysed by S-adenosylmethionine synthetase: MAT2B (113433655), MAT1A (113445427), MAT2A (113445773).
2) S-Adenosyl-L-methionine <=> S-Adenosylmethioninamine. S-Adenosyl-L-methionine + H+ <=> S-Adenosylmethioninamine + CO2 (R00178, EC 4.1.1.50). Catalysed by S-adenosylmethionine decarboxylase: AMD1 (113455326).
3) S-Adenosylmethioninamine <=> 5'-Methylthioadenosine. S-Adenosylmethioninamine + Putrescine <=> 5'-Methylthioadenosine + Spermidine (R01920, EC 2.5.1.16). Catalysed by spermidine synthase: SRM (113446280).
4) 5'-Methylthioadenosine <=> 5-Methylthio-D-ribose. Reaction R01401. No gene is listed for this step.
5) 5-Methylthio-D-ribose <=> S-Methyl-5-thio-D-ribose 1-phosphate. Reaction R04143. No gene is listed for this step.
- Alternative to steps 4-5: 5'-Methylthioadenosine <=> S-Methyl-5-thio-D-ribose 1-phosphate. 5'-Methylthioadenosine + Orthophosphate <=> Adenine + S-Methyl-5-thio-D-ribose 1-phosphate (R01402, EC 2.4.2.28). Catalysed by purine-nucleoside/S-methyl-5'-thioadenosine phosphorylase / adenosine deaminase: LACC1 (113439466).
6) S-Methyl-5-thio-D-ribose 1-phosphate <=> S-Methyl-5-thio-D-ribulose 1-phosphate (R04420, EC 5.3.1.23). Catalysed by methylthioribose-1-phosphate isomerase: MRI1 (113436839).
7) S-Methyl-5-thio-D-ribulose 1-phosphate <=> 2,3-Diketo-5-methylthiopentyl-1-phosphate. S-Methyl-5-thio-D-ribulose 1-phosphate <=> 2,3-Diketo-5-methylthiopentyl-1-phosphate + H2O (R07392, EC 4.2.1.109). Catalysed by methylthioribulose-1-phosphate dehydratase: APIP (113440618).
8) 2,3-Diketo-5-methylthiopentyl-1-phosphate <=> 2-Hydroxy-3-keto-5-methylthiopentenyl-1-phosphate. Reaction R07393. No gene is listed for this step.
9) 2-Hydroxy-3-keto-5-methylthiopentenyl-1-phosphate <=> 1,2-Dihydroxy-5-(methylthio)pent-1-en-3-one. Reaction R07394. No gene is listed for this step.
- Alternative to steps 8-9: 2,3-Diketo-5-methylthiopentyl-1-phosphate <=> 1,2-Dihydroxy-5-(methylthio)pent-1-en-3-one. 2,3-Diketo-5-methylthiopentyl-1-phosphate + H2O <=> 1,2-Dihydroxy-5-(methylthio)pent-1-en-3-one + Orthophosphate (R07395, EC 3.1.3.77). Catalysed by enolase-phosphatase E1: ENOPH1 (113448282).
10) 1,2-Dihydroxy-5-(methylthio)pent-1-en-3-one <=> 4-Methylthio-2-oxobutanoic acid. 1,2-Dihydroxy-5-(methylthio)pent-1-en-3-one + Oxygen <=> 4-Methylthio-2-oxobutanoic acid + Formate (R07364, EC 1.13.11.54). Catalysed by 1,2-dihydroxy-3-keto-5-methylthiopentene dioxygenase: ADI1 (113432954).
11) 4-Methylthio-2-oxobutanoic acid <=> L-Methionine. 4-Methylthio-2-oxobutanoic acid + L-Glutamate <=> L-Methionine + 2-Oxoglutarate (R07396, EC 2.6.1.5). Catalysed by tyrosine aminotransferase: TAT (113448938).

[Leucine degradation, leucine => acetoacetate + acetyl-CoA (module M00036, complete in this genome)]
1) L-Leucine <=> 4-Methyl-2-oxopentanoate. L-Leucine + 2-Oxoglutarate <=> 4-Methyl-2-oxopentanoate + L-Glutamate (R01090, EC 2.6.1.42). Catalysed by branched-chain amino acid aminotransferase: BCAT1 (113442832), BCAT2 (113443468).
2) 4-Methyl-2-oxopentanoate + Enzyme N6-(lipoyl)lysine => [Dihydrolipoyllysine-residue (2-methylpropanoyl)transferase] S-(3-methylbutanoyl)dihydrolipoyllysine. 4-Methyl-2-oxopentanoate + Thiamin diphosphate <=> 3-Methyl-1-hydroxybutyl-ThPP + CO2 (R07601, EC 1.2.4.4). Catalysed by 2-oxoisovalerate dehydrogenase E1 component subunit alpha: BCKDHA (113446000); 2-oxoisovalerate dehydrogenase E1 component subunit beta: BCKDHB (113432878). Then: 3-Methyl-1-hydroxybutyl-ThPP + Enzyme N6-(lipoyl)lysine <=> [Dihydrolipoyllysine-residue (2-methylpropanoyl)transferase] S-(3-methylbutanoyl)dihydrolipoyllysine + Thiamin diphosphate (R07602, EC 1.2.4.4). Catalysed by 2-oxoisovalerate dehydrogenase E1 component subunit alpha: BCKDHA; 2-oxoisovalerate dehydrogenase E1 component subunit beta: BCKDHB.
3) [Dihydrolipoyllysine-residue (2-methylpropanoyl)transferase] S-(3-methylbutanoyl)dihydrolipoyllysine <=> 3-Methylbutanoyl-CoA + Enzyme N6-(dihydrolipoyl)lysine. 3-Methylbutanoyl-CoA + Enzyme N6-(dihydrolipoyl)lysine <=> CoA + [Dihydrolipoyllysine-residue (2-methylpropanoyl)transferase] S-(3-methylbutanoyl)dihydrolipoyllysine (R04097, EC 2.3.1.168). Catalysed by 2-oxoisovalerate dehydrogenase E2 component (dihydrolipoyl transacylase): DBT (113436147).
4) Enzyme N6-(dihydrolipoyl)lysine <=> Enzyme N6-(lipoyl)lysine. Reaction R07618 (DLD), as in step 7 of module M00032.
5) From the product of step 3: 3-Methylbutanoyl-CoA <=> 3-Methylcrotonyl-CoA. 3-Methylbutanoyl-CoA + FAD <=> 3-Methylcrotonyl-CoA + FADH2 (R04095, EC 1.3.8.4, 1.3.8.7). Catalysed by acyl-CoA dehydrogenase: ACADM; isovaleryl-CoA dehydrogenase: IVD (113442568).
6) 3-Methylcrotonyl-CoA <=> 3-Methylglutaconyl-CoA. ATP + 3-Methylcrotonyl-CoA + HCO3- <=> ADP + Orthophosphate + 3-Methylglutaconyl-CoA (R04138, EC 6.4.1.4). Catalysed by 3-methylcrotonyl-CoA carboxylase alpha subunit: MCCC1 (113439736); 3-methylcrotonyl-CoA carboxylase beta subunit: 113436032, MCCC2 (113447835).
7) 3-Methylglutaconyl-CoA <=> (S)-3-Hydroxy-3-methylglutaryl-CoA. (S)-3-Hydroxy-3-methylglutaryl-CoA <=> 3-Methylglutaconyl-CoA + H2O (R02085, EC 4.2.1.18). Catalysed by methylglutaconyl-CoA hydratase: AUH (113438521).
8) (S)-3-Hydroxy-3-methylglutaryl-CoA <=> Acetoacetate. (S)-3-Hydroxy-3-methylglutaryl-CoA <=> Acetyl-CoA + Acetoacetate (R01360, EC 4.1.3.4). Catalysed by hydroxymethylglutaryl-CoA lyase: HMGCL (113437563), HMGCLL1 (113455281).

[Adenine ribonucleotide degradation, AMP => Urate (module M00958, complete in this genome)]
1) AMP <=> IMP. AMP + H2O <=> IMP + Ammonia (R00181, EC 3.5.4.6). Catalysed by AMP deaminase: AMPD3 (113439591), AMPD2 (113440580), AMPD1 (113444297).
2) IMP <=> Inosine. IMP + H2O <=> Inosine + Orthophosphate (R01126, EC 3.1.3.5). Catalysed by 5'-nucleotidase: NT5C1B (113432998), NT5C (113437128), NT5C1A (113437651), NT5M (113438978), NT5C2 (113439072), 113440286, 113445855; 5'-nucleotidase: NT5E (113455266).
3) From the substrate of step 1: AMP <=> Adenosine. AMP + H2O <=> Adenosine + Orthophosphate (R00183, EC 3.1.3.5). Catalysed by 5'-nucleotidase: NT5C1B, NT5C, NT5C1A, NT5M, NT5C2, 113440286, 113445855; 5'-nucleotidase: NT5E.
4) Adenosine <=> Inosine. Adenosine + H2O <=> Inosine + Ammonia (R01560, EC 3.5.4.4). Catalysed by adenosine deaminase: ADA (113434396); purine-nucleoside/S-methyl-5'-thioadenosine phosphorylase / adenosine deaminase: LACC1; adenosine deaminase CECR1: ADA2 (113447125).
5) Inosine <=> Hypoxanthine. Inosine + Orthophosphate <=> Hypoxanthine + alpha-D-Ribose 1-phosphate (R01863, EC 2.4.2.1). Catalysed by purine-nucleoside phosphorylase: PNP (113449523); purine-nucleoside/S-methyl-5'-thioadenosine phosphorylase / adenosine deaminase: LACC1.
6) Hypoxanthine <=> Xanthine. Hypoxanthine + NAD+ + H2O <=> Xanthine + NADH + H+ (R01768, EC 1.17.1.4). Catalysed by xanthine dehydrogenase/oxidase: XDH (113433211). Alternatively: Hypoxanthine + Oxygen + H2O <=> Xanthine + Hydrogen peroxide (R01769, EC 1.17.3.2). Catalysed by xanthine dehydrogenase/oxidase: XDH.
7) Xanthine <=> Urate. Xanthine + NAD+ + H2O <=> Urate + NADH + H+ (R02103, EC 1.17.1.4). Catalysed by xanthine dehydrogenase/oxidase: XDH. Alternatively: Xanthine + H2O + Oxygen <=> Urate + Hydrogen peroxide (R02107, EC 1.17.3.2). Catalysed by xanthine dehydrogenase/oxidase: XDH.

[Deoxyribonucleotide biosynthesis, ADP/GDP/CDP/UDP => dATP/dGTP/dCTP/dUTP (module M00053, complete in this genome)]
1) ADP <=> dADP. dADP + Thioredoxin disulfide + H2O <=> Thioredoxin + ADP (R02017, EC 1.17.4.1). Catalysed by ribonucleoside-diphosphate reductase subunit M1: RRM1 (113450433); ribonucleoside-diphosphate reductase subunit M2: RRM2B (113438235), RRM2 (113455242).
2) dADP <=> dATP. ATP + dADP <=> ADP + dATP (R01137, EC 2.7.4.6). Catalysed by nucleoside-diphosphate kinase: 113437089, NME3 (113438712), NME7 (113451052), NME6 (113454339), NME4 (113454413), 113454417; adenylate/nucleoside-diphosphate kinase: AK9 (113455256).
3) New starting compound: GDP <=> dGDP. dGDP + Thioredoxin disulfide + H2O <=> GDP + Thioredoxin (R02019, EC 1.17.4.1). Catalysed by ribonucleoside-diphosphate reductase subunit M1: RRM1; ribonucleoside-diphosphate reductase subunit M2: RRM2B, RRM2.
4) dGDP <=> dGTP. ATP + dGDP <=> ADP + dGTP (R01857, EC 2.7.4.6). Catalysed by nucleoside-diphosphate kinase: 113437089, NME3, NME7, NME6, NME4, 113454417; adenylate/nucleoside-diphosphate kinase: AK9.
5) New starting compound: CDP <=> dCDP. dCDP + Thioredoxin disulfide + H2O <=> Thioredoxin + CDP (R02024, EC 1.17.4.1). Catalysed by ribonucleoside-diphosphate reductase subunit M1: RRM1; ribonucleoside-diphosphate reductase subunit M2: RRM2B, RRM2.
6) dCDP <=> dCTP. ATP + dCDP <=> ADP + dCTP (R02326, EC 2.7.4.6). Catalysed by nucleoside-diphosphate kinase: 113437089, NME3, NME7, NME6, NME4, 113454417; adenylate/nucleoside-diphosphate kinase: AK9.
7) New starting compound: UDP <=> dUDP. dUDP + Thioredoxin disulfide + H2O <=> Thioredoxin + UDP (R02018, EC 1.17.4.1). Catalysed by ribonucleoside-diphosphate reductase subunit M1: RRM1; ribonucleoside-diphosphate reductase subunit M2: RRM2B, RRM2.
8) dUDP <=> dUTP. ATP + dUDP <=> ADP + dUTP (R02331, EC 2.7.4.6). Catalysed by nucleoside-diphosphate kinase: 113437089, NME3, NME7, NME6, NME4, 113454417; adenylate/nucleoside-diphosphate kinase: AK9.

[Citrate cycle, first carbon oxidation, oxaloacetate => 2-oxoglutarate (module M00010, complete in this genome)]
1) Oxaloacetate + Acetyl-CoA <=> Citrate. Citrate + CoA <=> Acetyl-CoA + H2O + Oxaloacetate (R00351, EC 2.3.3.1). Catalysed by citrate synthase: CS (113447317).
2) Citrate <=> Isocitrate. Citrate <=> cis-Aconitate + H2O (R01325, EC 4.2.1.3). Catalysed by aconitate hydratase: ACO2 (113434083), ACO1 (113444623). Then: Isocitrate <=> cis-Aconitate + H2O (R01900, EC 4.2.1.3). Catalysed by aconitate hydratase: ACO2, ACO1. Alternatively: Citrate <=> Isocitrate (R01324, EC 4.2.1.3). Catalysed by aconitate hydratase: ACO2, ACO1.
3) Isocitrate <=> 2-Oxoglutarate. Isocitrate + NADP+ <=> Oxalosuccinate + NADPH + H+ (R01899, EC 1.1.1.42). Catalysed by isocitrate dehydrogenase: IDH1 (113441012), IDH2 (113441969). Then: Oxalosuccinate <=> 2-Oxoglutarate + CO2 (R00268, EC 1.1.1.42). Catalysed by isocitrate dehydrogenase: IDH1, IDH2. Alternatively: Isocitrate + NADP+ <=> 2-Oxoglutarate + CO2 + NADPH + H+ (R00267, EC 1.1.1.42). Catalysed by isocitrate dehydrogenase: IDH1, IDH2. Alternatively: Isocitrate + NAD+ <=> 2-Oxoglutarate + CO2 + NADH + H+ (R00709, EC 1.1.1.41). Catalysed by isocitrate dehydrogenase (NAD+): IDH3A (113442160), IDH3G (113443222), IDH3B (113447143).

[Gluconeogenesis, oxaloacetate => fructose-6P (module M00003, complete in this genome)]
1) Oxaloacetate <=> Phosphoenolpyruvate. GTP + Oxaloacetate <=> GDP + Phosphoenolpyruvate + CO2 (R00431, EC 4.1.1.32). Catalysed by phosphoenolpyruvate carboxykinase (GTP): PCK1 (113434223), PCK2 (113448778). Alternatively: ITP + Oxaloacetate <=> IDP + Phosphoenolpyruvate + CO2 (R00726, EC 4.1.1.32). Catalysed by phosphoenolpyruvate carboxykinase (GTP): PCK1, PCK2.
2) Phosphoenolpyruvate <=> 2-Phospho-D-glycerate. Reaction R00658 (ENO2, ENO1, ENO4), as in step 9 of module M00001.
3) 2-Phospho-D-glycerate <=> 3-Phospho-D-glycerate. Reaction R01518 (PGAM1, PGAM2, BPGM), as in step 8 of module M00001.
4) 3-Phospho-D-glycerate <=> 3-Phospho-D-glyceroyl phosphate. Reaction R01512 (PGK1), as in step 7 of module M00001.
5) 3-Phospho-D-glyceroyl phosphate <=> D-Glyceraldehyde 3-phosphate. Reaction R01061 (GAPDH, GAPDHS), as in step 6 of module M00001.
6) D-Glyceraldehyde 3-phosphate <=> Glycerone phosphate. Reaction R01015 (TPI1), as in step 5 of module M00001.
7) Glycerone phosphate + D-Glyceraldehyde 3-phosphate <=> D-Fructose 1,6-bisphosphate. Reaction R01068 (ALDOA, ALDOB, ALDOC), as in step 4 of module M00001.
8) D-Fructose 1,6-bisphosphate <=> D-Fructose 6-phosphate. Reaction R00762. No gene is listed for this step.

[Glucuronate pathway (uronate pathway) (module M00014, complete in this genome)]
1) UDP-glucose <=> UDP-glucuronate. UDP-glucose + H2O + 2 NAD+ <=> UDP-glucuronate + 2 NADH + 2 H+ (R00286, EC 1.1.1.22). Catalysed by UDPglucose 6-dehydrogenase: UGDH (113435785).
2) UDP-glucuronate <=> beta-D-Glucuronoside. UDP-glucuronate + ROH <=> UDP + beta-D-Glucuronoside (R01383, EC 2.4.1.17). Catalysed by glucuronosyltransferase: UGT1A1 (113440946), 113448801.
3) beta-D-Glucuronoside <=> D-Glucuronate. H2O + beta-D-Glucuronoside <=> D-Glucuronate + Alcohol (R01478, EC 3.2.1.31). Catalysed by beta-glucuronidase: GUSB (113441562); klotho: KL (113441677).
4) D-Glucuronate <=> L-Gulonate. L-Gulonate + NADP+ <=> D-Glucuronate + NADPH + H+ (R01481, EC 1.1.1.2). Catalysed by alcohol dehydrogenase (NADP+): AKR1A1 (113440605).
5) L-Gulonate <=> 3-Dehydro-L-gulonate. L-Gulonate + NAD+ <=> 3-Dehydro-L-gulonate + NADH + H+ (R02640, EC 1.1.1.45). Catalysed by L-gulonate 3-dehydrogenase: CRYL1 (113441656).
6) 3-Dehydro-L-gulonate <=> L-Xylulose. Reaction R01905. No gene is listed for this step.
7) L-Xylulose <=> Xylitol. Xylitol + NADP+ <=> L-Xylulose + NADPH + H+ (R01904, EC 1.1.1.10). Catalysed by L-xylulose reductase: DCXR (113437081).
8) Xylitol <=> D-Xylulose. Xylitol + NAD+ <=> D-Xylulose + NADH + H+ (R01896, EC 1.1.1.14). Catalysed by L-iditol 2-dehydrogenase: SORD (113442325).
9) D-Xylulose <=> D-Xylulose 5-phosphate. ATP + D-Xylulose <=> ADP + D-Xylulose 5-phosphate (R01639, EC 2.7.1.17). Catalysed by xylulokinase: XYLB (113447968).

[N-glycan biosynthesis, complex type (module M00075, complete in this genome)]
1) (GlcNAc)3 (Man)5 (Asn)1 <=> (GlcNAc)3 (Man)3 (Asn)1. G00013 + 2 H2O <=> G00014 + 2 alpha-D-Mannose (R05984, EC 3.2.1.114). Catalysed by alpha-mannosidase II: MAN2A2 (113441970), MAN2A1 (113448933).
2) (GlcNAc)3 (Man)3 (Asn)1 <=> (GlcNAc)4 (Man)3 (Asn)1. UDP-N-acetyl-D-glucosamine + G00014 <=> UDP + G00015 (R05985, EC 2.4.1.143). Catalysed by alpha-1,6-mannosyl-glycoprotein beta-1,2-N-acetylglucosaminyltransferase: MGAT2 (113435156).
3) (GlcNAc)4 (Man)3 (Asn)1 <=> (GlcNAc)5 (Man)3 (Asn)1. UDP-N-acetyl-D-glucosamine + G00015 <=> UDP + G00019 (R05986, EC 2.4.1.144). Catalysed by beta-1,4-mannosyl-glycoprotein beta-1,4-N-acetylglucosaminyltransferase: MGAT3 (113433773).
4) From the product of step 2: (GlcNAc)4 (Man)3 (Asn)1 <=> (GlcNAc)5 (Man)3 (Asn)1. UDP-N-acetyl-D-glucosamine + G00015 <=> UDP + G00020 (R05987, EC 2.4.1.145). Catalysed by alpha-1,3-mannosylglycoprotein beta-1,4-N-acetylglucosaminyltransferase A/B: MGAT4B (113433797), MGAT4D (113434613), MGAT4A (113440876).
5) (GlcNAc)5 (Man)3 (Asn)1 <=> (GlcNAc)6 (Man)3 (Asn)1. UDP-N-acetyl-D-glucosamine + G00020 <=> UDP + G00021 (R05991, EC 2.4.1.155). Catalysed by alpha-1,3(6)-mannosylglycoprotein beta-1,6-N-acetyl-glucosaminyltransferase: MGAT5 (113445467); mannosyl alpha-1,6-glycoprotein beta-1,6-N-acetyl-glucosaminyltransferase, isozyme B: MGAT5B (113437185).
6) (GlcNAc)6 (Man)3 (Asn)1 <=> (GlcNAc)7 (Man)3 (Asn)1. Reaction R05992. No gene is listed for this step.
7) From the product of step 2: (GlcNAc)4 (Man)3 (Asn)1 <=> Core fucose. GDP-L-fucose + G00015 <=> GDP + Core fucose (R05988, EC 2.4.1.68). Catalysed by glycoprotein 6-alpha-L-fucosyltransferase: FUT8 (113441383).
8) Core fucose <=> (Gal)2 (GlcNAc)4 (LFuc)1 (Man)3 (Asn)1. 2 UDP-D-galactose + Core fucose <=> 2 UDP + G00017 (R05989, EC 2.4.1.38). Catalysed by beta-1,4-galactosyltransferase 1: B4GALT1 (113444148); beta-1,4-galactosyltransferase 2: B4GALT2 (113440731); beta-1,4-galactosyltransferase 3: 113437428, 113441667, B4GALT3 (113446590).
9) (Gal)2 (GlcNAc)4 (LFuc)1 (Man)3 (Asn)1 <=> DS 3. 2 CMP-N-acetylneuraminate + G00017 <=> 2 CMP + DS 3 (R05990, EC 2.4.3.1). Catalysed by beta-galactoside alpha-2,6-sialyltransferase (sialyltransferase 1): ST6GAL1 (113436829), 113441458.

[Heparan sulfate degradation (module M00078, complete in this genome)]
1) Heparan sulfate <=> (GlcA)2 (GlcN)1 (GlcNAc)1 (LIdoA)1 (S)4. Heparan sulfate + H2O <=> Heparan sulfate + G13034 (R07811, EC 3.2.1.166, 3.2.1.-). Catalysed by heparanase: HPSE (113434882); heparanase 2: HPSE2 (113436612).
2) (GlcA)2 (GlcN)1 (GlcNAc)1 (LIdoA)1 (S)4 <=> (GlcA)2 (GlcN)1 (GlcNAc)1 (LIdoA)1 (S)3. G13034 + H2O <=> G13035 + Sulfate (R07812, EC 3.1.6.13). Catalysed by iduronate 2-sulfatase: IDS (113446801).
3) (GlcA)2 (GlcN)1 (GlcNAc)1 (LIdoA)1 (S)3 <=> (GlcA)2 (GlcN)1 (GlcNAc)1 (S)3. G13035 + H2O <=> G13036 + L-Iduronic acid (R07813, EC 3.2.1.76). Catalysed by L-iduronidase: IDUA (113444136).
4) (GlcA)2 (GlcN)1 (GlcNAc)1 (S)3 <=> (GlcA)2 (GlcN)1 (GlcNAc)1 (S)2. G13036 + H2O <=> G13037 + Sulfate (R07814, EC 3.10.1.1). Catalysed by N-sulfoglucosamine sulfohydrolase: SGSH (113437035).
5) (GlcA)2 (GlcN)1 (GlcNAc)1 (S)2 <=> (GlcA)2 (GlcNAc)2 (S)2. Acetyl-CoA + G13037 <=> CoA + G13038 (R07815, EC 2.3.1.78). Catalysed by heparan-alpha-glucosaminide N-acetyltransferase: HGSNAT (113447279).
6) (GlcA)2 (GlcNAc)2 (S)2 <=> (GlcA)2 (GlcNAc)1 (S)2. G13038 + H2O <=> G13039 + N-Acetyl-D-glucosamine (R07816, EC 3.2.1.50). Catalysed by alpha-N-acetylglucosaminidase: NAGLU (113442876).
7) (GlcA)2 (GlcNAc)1 (S)2 <=> (GlcA)2 (GlcNAc)1 (S)1. Reaction R07817. No gene is listed for this step.
8) (GlcA)2 (GlcNAc)1 (S)1 <=> (GlcA)1 (GlcNAc)1 (S)1. G13040 + H2O <=> G09660 + D-Glucuronate (R07818, EC 3.2.1.31). Catalysed by beta-glucuronidase: GUSB.
9) (GlcA)1 (GlcNAc)1 (S)1 <=> (GlcA)1 (GlcNAc)1. G09660 + H2O <=> G02632 + Sulfate (R07819, EC 3.1.6.14). Catalysed by N-acetylglucosamine-6-sulfatase: GNS (113435974), 113445820.

[beta-Oxidation, peroxisome, VLCFA (module M00861, complete in this genome)]
1) (6Z,9Z,12Z,15Z,18Z,21Z)-Tetracosahexaenoyl-CoA => (2E,6Z,9Z,12Z,15Z,18Z,21Z)-Tetracosaheptaenoyl-CoA. (6Z,9Z,12Z,15Z,18Z,21Z)-Tetracosahexaenoyl-CoA + Oxygen <=> (2E,6Z,9Z,12Z,15Z,18Z,21Z)-Tetracosaheptaenoyl-CoA + Hydrogen peroxide (R07934, EC 1.3.3.6). Catalysed by acyl-CoA oxidase: ACOX3, ACOX1.
2) (2E,6Z,9Z,12Z,15Z,18Z,21Z)-Tetracosaheptaenoyl-CoA => (3R,6Z,9Z,12Z,15Z,18Z,21Z)-3-Hydroxytetracosahexaenoyl-CoA. (3R,6Z,9Z,12Z,15Z,18Z,21Z)-3-Hydroxytetracosahexaenoyl-CoA <=> (2E,6Z,9Z,12Z,15Z,18Z,21Z)-Tetracosaheptaenoyl-CoA + H2O (R07935, EC 4.2.1.119). Catalysed by (3R)-3-hydroxyacyl-CoA dehydrogenase / 3a,7a,12a-trihydroxy-5b-cholest-24-enoyl-CoA hydratase / enoyl-CoA hydratase 2: HSD17B4 (113449307).
3) (3R,6Z,9Z,12Z,15Z,18Z,21Z)-3-Hydroxytetracosahexaenoyl-CoA => (6Z,9Z,12Z,15Z,18Z,21Z)-3-Oxotetracosahexaenoyl-CoA. (3R,6Z,9Z,12Z,15Z,18Z,21Z)-3-Hydroxytetracosahexaenoyl-CoA + NAD+ <=> (6Z,9Z,12Z,15Z,18Z,21Z)-3-Oxotetracosahexaenoyl-CoA + NADH + H+ (R07936, EC 1.1.1.-). Catalysed by (3R)-3-hydroxyacyl-CoA dehydrogenase / 3a,7a,12a-trihydroxy-5b-cholest-24-enoyl-CoA hydratase / enoyl-CoA hydratase 2: HSD17B4.
4) (6Z,9Z,12Z,15Z,18Z,21Z)-3-Oxotetracosahexaenoyl-CoA => (4Z,7Z,10Z,13Z,16Z,19Z)-Docosahexaenoyl-CoA. (4Z,7Z,10Z,13Z,16Z,19Z)-Docosahexaenoyl-CoA + Acetyl-CoA <=> CoA + (6Z,9Z,12Z,15Z,18Z,21Z)-3-Oxotetracosahexaenoyl-CoA (R07937, EC 2.3.1.16, 2.3.1.176). Catalysed by acetyl-CoA acyltransferase 1: ACAA1; sterol carrier protein 2: SCP2 (113440609).
5) New starting compound: (6Z,9Z,12Z,15Z,18Z)-Tetracosapentaenoyl-CoA => (2E,6Z,9Z,12Z,15Z,18Z)-Tetracosahexaenoyl-CoA. (6Z,9Z,12Z,15Z,18Z)-Tetracosapentaenoyl-CoA + Oxygen <=> (2E,6Z,9Z,12Z,15Z,18Z)-Tetracosahexaenoyl-CoA + Hydrogen peroxide (R07950, EC 1.3.3.6). Catalysed by acyl-CoA oxidase: ACOX3, ACOX1.
6) (2E,6Z,9Z,12Z,15Z,18Z)-Tetracosahexaenoyl-CoA => (3R,6Z,9Z,12Z,15Z,18Z)-3-Hydroxytetracosapentaenoyl-CoA. (3R,6Z,9Z,12Z,15Z,18Z)-3-Hydroxytetracosapentaenoyl-CoA <=> (2E,6Z,9Z,12Z,15Z,18Z)-Tetracosahexaenoyl-CoA + H2O (R07951, EC 4.2.1.119). Catalysed by (3R)-3-hydroxyacyl-CoA dehydrogenase / 3a,7a,12a-trihydroxy-5b-cholest-24-enoyl-CoA hydratase / enoyl-CoA hydratase 2: HSD17B4.
